Pathway: Degradation of aromatic compounds - Granulicella tundricola
KEGG pathway acm01220
Organism: Granulicella tundricola (Prokaryotes > Bacteria > Acidobacteriota > Granulicella)
Derived from the reference map by orthology, which does not show that the pathway is active here.
Class: Pathway map

Microorganisms are known to be capable of degrading diverse chemical substances including man-made chemicals in the environment that are mostly aromatic compounds. This diagram illustrates combination patterns of reaction modules for biodegradation of aromatic compounds, consisting of three main types of ring dihydroxylation modules, followed by meta- or ortho-cleavage modules, together with an optional preprocessing module for converting methyl group to carboxyl group on the aromatic ring.

[Reactions]
- Catechol => 2-Hydroxymuconate semialdehyde. Catechol + Oxygen <=> 2-Hydroxymuconate semialdehyde (R00816, EC 1.13.11.2). Catalysed by catechol 2,3-dioxygenase: AciX9_1180.
- 2-Hydroxy-2,4-pentadienoate => 4-Hydroxy-2-oxopentanoate. 2-Hydroxy-2,4-pentadienoate + H2O <=> 4-Hydroxy-2-oxopentanoate (R02601, EC 4.2.1.80). Catalysed by 2-keto-4-pentenoate hydratase: AciX9_2126.
- 4-Methylcatechol => 2-Hydroxy-5-methyl-cis,cis-muconic semialdehyde. 4-Methylcatechol + Oxygen <=> 2-Hydroxy-5-methyl-cis,cis-muconic semialdehyde (R05295, EC 1.13.11.2). Catalysed by catechol 2,3-dioxygenase: AciX9_1180.
- p-Tolualdehyde => Toluate. p-Tolualdehyde + NADP+ + H2O <=> Toluate + NADPH + H+ (R05289, EC 1.2.1.28). Catalysed by benzaldehyde dehydrogenase (NAD): AciX9_1659.
- 2-Methylbenzaldehyde => o-Toluate. 2-Methylbenzaldehyde + NADP+ + H2O <=> o-Toluate + NADPH + H+ (R05663, EC 1.2.1.28). Catalysed by benzaldehyde dehydrogenase (NAD): AciX9_1659.
- 3-Methylbenzaldehyde => m-Methylbenzoate. 3-Methylbenzaldehyde + NADP+ + H2O <=> m-Methylbenzoate + NADPH + H+ (R05664, EC 1.2.1.28). Catalysed by benzaldehyde dehydrogenase (NAD): AciX9_1659.
- Benzaldehyde => Benzoate. Benzaldehyde + NAD+ + H2O <=> Benzoate + NADH + H+ (R01419, EC 1.2.1.28). Catalysed by benzaldehyde dehydrogenase (NAD): AciX9_1659.
- 2-Carboxy-2,5-dihydro-5-oxofuran-2-acetate => 2-Oxo-2,3-dihydrofuran-5-acetate. 2-Carboxy-2,5-dihydro-5-oxofuran-2-acetate <=> 2-Oxo-2,3-dihydrofuran-5-acetate + CO2 (R03470, EC 4.1.1.44). Catalysed by 4-carboxymuconolactone decarboxylase: AciX9_0136.
- 2,3-Dihydroxytoluene => 2-Hydroxy-6-keto-2,4-heptadienoate. 2,3-Dihydroxytoluene + Oxygen <=> 2-Hydroxy-6-keto-2,4-heptadienoate (R04089, EC 1.13.11.2). Catalysed by catechol 2,3-dioxygenase: AciX9_1180.
- 3-Hydroxybenzaldehyde => 3-Hydroxybenzoate. 3-Hydroxybenzaldehyde + NAD+ + H2O <=> 3-Hydroxybenzoate + NADH + H+ (R07667, EC 1.2.1.28). Catalysed by benzaldehyde dehydrogenase (NAD): AciX9_1659.
- Phenol => 4-Hydroxybenzoate. 4-Hydroxybenzoate <=> Phenol + CO2 (R01238, EC 4.1.1.61). Catalysed by flavin prenyltransferase: AciX9_1356.
- epsilon-Caprolactone => 6-Hydroxyhexanoic acid. epsilon-Caprolactone + H2O <=> 6-Hydroxyhexanoic acid (R03751, EC 3.1.1.83). Catalysed by epsilon-lactone hydrolase: AciX9_1439, AciX9_4484.
- 6-Hydroxyhexanoic acid => Adipate semialdehyde. 6-Hydroxyhexanoic acid + NADP+ <=> Adipate semialdehyde + NADPH + H+ (R05231, EC 1.1.1.2). Catalysed by alcohol dehydrogenase (NADP+): AciX9_0115.
- 3-Vinylcatechol => 2-Hydroxy-6-oxoocta-2,4,7-trienoate. 3-Vinylcatechol + Oxygen <=> 2-Hydroxy-6-oxoocta-2,4,7-trienoate (R05404, EC 1.13.11.2). Catalysed by catechol 2,3-dioxygenase: AciX9_1180.
- (4R,7R)-4-Isopropenyl-7-methyl-2-oxo-oxepanone => (3R)-6-Hydroxy-3-isopropenyl-heptanoate. (4R,7R)-4-Isopropenyl-7-methyl-2-oxo-oxepanone + H2O <=> (3R)-6-Hydroxy-3-isopropenyl-heptanoate (R06390, EC 3.1.1.83). Catalysed by epsilon-lactone hydrolase: AciX9_1439, AciX9_4484.
- 1-Hydroxymethylnaphthalene => 1-Naphthaldehyde. 1-Hydroxymethylnaphthalene + NAD+ <=> 1-Naphthaldehyde + NADH + H+ (R06917, EC 1.1.1.1). Catalysed by alcohol dehydrogenase, propanol-preferring: AciX9_2541, AciX9_4423.
- (2-Naphthyl)methanol => 2-Naphthaldehyde. (2-Naphthyl)methanol + NAD+ <=> 2-Naphthaldehyde + NADH + H+ (R06927, EC 1.1.1.1). Catalysed by alcohol dehydrogenase, propanol-preferring: AciX9_2541, AciX9_4423.
